Novobiocin biosynthesis - Bacillus mycoides KBAB4
KEGG pathway bwe00401
Organism: Bacillus mycoides KBAB4 (Prokaryotes > Bacteria > Bacilli > Bacillus)
Derived from the reference map by orthology, which does not show that the pathway is active here.
Class: Metabolism > Biosynthesis of other secondary metabolites

## Reactions
L-Tyrosine <=> 3-(4-Hydroxyphenyl)pyruvate. L-Tyrosine + 2-Oxoglutarate <=> 3-(4-Hydroxyphenyl)pyruvate + L-Glutamate (R00734, EC 2.6.1.1, 2.6.1.9). Catalysed by aspartate aminotransferase: BcerKBAB4_1470; histidinol-phosphate aminotransferase: BcerKBAB4_2749, BcerKBAB4_1442.
Prephenate => 3-(4-Hydroxyphenyl)pyruvate. Prephenate + NAD+ <=> 3-(4-Hydroxyphenyl)pyruvate + CO2 + NADH + H+ (R01728, EC 1.3.1.12). Catalysed by prephenate dehydrogenase: BcerKBAB4_2748.
